One subsystem of AGORA 1.03 Bacteroides pyogenes DSM20611, a genome-scale metabolic model of Bacteroides pyogenes DSM20611: 17 reactions and 16 genes.

reaction | equation | compartment | EC | gene rule | PMID
Aconitase | Citrate <=> Isocitrate | cytosol | 4.2.1.3 | unknown genes and g.207059.CDS.1446 | -
aconitase (half-reaction B, Isocitrate hydro-lyase) | cis-Aconitate + H2O <=> Isocitrate | cytosol | 4.2.1.3 | g.207059.CDS.1446 and unknown gene | -
aconitase (half-reaction A, Citrate hydro-lyase) | Citrate <=> cis-Aconitate + H2O | cytosol | 4.2.1.3 | g.207059.CDS.1446 and unknown gene | -
Oxaloacetate synthase, reversible | Citrate + CoA + H+ <=> Acetyl-CoA + H2O + Oxaloacetate | cytosol | - | g.207059.CDS.1719 or g.207059.CDS.2330 | -
Malate Dehydrogenase | (S)-malate(2-) + NAD+ <=> H+ + NADH + Oxaloacetate | cytosol | 1.1.1.299, 1.1.1.37 | g.207059.CDS.1023 or g.207059.CDS.1023 | -
ITP oxaloacetate carboxy lyase adding ITP phosphoenolpyruvate forming, irreversible | ITP(3-) + Oxaloacetate => CO2 + IDP(3-) + Phosphoenolpyruvate | cytosol | - | g.207059.CDS.2634 | -
phosphoenolpyruvate carboxykinase | ATP + Oxaloacetate <=> ADP + CO2 + Phosphoenolpyruvate | cytosol | - | g.207059.CDS.3072 | -
pyruvate carboxylase | ATP + Bicarbonate + pyruvate => ADP + H+ + Oxaloacetate + phosphate | cytosol | 6.4.1.1 | g.207059.CDS.3059 | -
succinate dehyrdogenase | FADH2 + Ubiquinone-8 <=> FAD + Ubiquinol-8 | cytosol | - | g.207059.CDS.2459 and g.207059.CDS.2290 | -
fumarate reductase | Fumarate + Menaquinol 8 => Menaquinone 8 + Succinate | cytosol | - | g.207059.CDS.2290 or (g.207059.CDS.2290 and g.207059.CDS.2459) | -
succinate dehydrogenase | FAD + Succinate <=> FADH2 + Fumarate | cytosol | 1.3.5.1 | g.207059.CDS.2459 and g.207059.CDS.2290 and unknown gene | -
fumarate reductase | 2-Demethylmenaquinol 8 + Fumarate => 2-Demethylmenaquinone 8 + Succinate | cytosol | 1.3.99.1 | g.207059.CDS.2290 or (g.207059.CDS.2459 and g.207059.CDS.2290) | -
succinate dehydrogenase (irreversible) | Ubiquinone-8 + Succinate => Fumarate + Ubiquinol-8 | cytosol | - | g.207059.CDS.2290 or (g.207059.CDS.2290 and g.207059.CDS.2459) | -
fumarate reductase | Fumarate + Ubiquinol-8 => Ubiquinone-8 + Succinate | cytosol | - | - | -
succinyl-CoA synthetase (ADP-forming) | ATP + CoA + Succinate <=> ADP + phosphate + Succinyl-CoA | cytosol | 6.2.1.5 | - | -
2-oxoglutarate synthase (rev) | CO2 + Reduced ferredoxin + Succinyl-CoA <=> 2-Oxoglutarate + CoA + Oxidized ferredoxin + H+ | cytosol | - | (g.207059.CDS.588 or g.207059.CDS.2002) or g.207059.CDS.2336 or (g.207059.CDS.93 or g.207059.CDS.2020) or g.207059.CDS.2904 | -
Fumarase | Fumarate + H2O <=> (S)-malate(2-) | cytosol | 4.2.1.2 | g.207059.CDS.2066 | -

Subsystem: Citric acid cycle